Cardiolipin Biosynthesis CL(a-13:0/i-21:0/i-20:0/i-21:0)[rac] (SMP0483650)

Organism: Homo sapiens
Category: Metabolite Pathway / Metabolic

Summary
Cardiolipin (CL) is an important component of the inner mitochondrial membrane where it constitutes about 20% of the total lipid composition. It is essential for the optimal function of numerous enzymes that are involved in mitochondrial energy metabolism (Wikipedia). Cardiolipin biosynthesis occurs mainly in the mitochondria, but there also exists an alternative synthesis route for CDP-diacylglycerol that takes place in the endoplasmic reticulum. This second route may supplement this pathway. All membrane-localized enzymes are coloured dark green in the image. First, dihydroxyacetone phosphate (or glycerone phosphate) from glycolysis is used by the cytosolic enzyme glycerol-3-phosphate dehydrogenase [NAD(+)] to synthesize sn-glycerol 3-phosphate. Second, the mitochondrial outer membrane enzyme glycerol-3-phosphate acyltransferase esterifies an acyl-group to the sn-1 position of sn-glycerol 3-phosphate to form 1-acyl-sn-glycerol 3-phosphate (lysophosphatidic acid or LPA). Third, the enzyme 1-acyl-sn-glycerol-3-phosphate acyltransferase converts LPA into phosphatidic acid (PA or 1,2-diacyl-sn-glycerol 3-phosphate) by esterifying an acyl-group to the sn-2 position of the glycerol backbone. PA is then transferred to the inner mitochondrial membrane to continue cardiolipin synthesis. Fourth, magnesium-dependent phosphatidate cytidylyltransferase catalyzes the conversion of PA into CDP-diacylglycerol. Fifth, CDP-diacylglycerol--glycerol-3-phosphate 3-phosphatidyltransferase synthesizes phosphatidylglycerophosphate (PGP). Sixth, phosphatidylglycerophosphatase and protein-tyrosine phosphatase dephosphorylates PGP to form phosphatidylglycerol (PG). Last, cardiolipin synthase catalyzes the synthesis of cardiolipin by transferring a phosphatidyl group from a second CDP-diacylglycerol to PG. It requires a divalent metal cation cofactor.

Reactions among these elements
1. Dihydroxyacetone phosphate + NADH => Glycerol 3-phosphate + NAD; catalysed by Glycerol-3-phosphate dehydrogenase [NAD(+)], cytoplasmic (GPD1)
2. Anteisotridecanoyl-CoA + Glycerol 3-phosphate => Coenzyme A + LysoPA(a-13:0/0:0); catalysed by Glycerol-3-phosphate acyltransferase (GPAM)
3. LysoPA(a-13:0/0:0) + Isoheneicosanoyl-CoA => PA(a-13:0/i-21:0) + Coenzyme A; catalysed by 1-Acyl-sn-glycerol-3-phosphate acyltransferase epsilon (AGPAT5)
4. Cytidine triphosphate + PA(a-13:0/i-21:0) => Pyrophosphate + CDP-DG(a-13:0/i-21:0); catalysed by Phosphatidate cytidylyltransferase 2 (CDS2)
5. CDP-DG(a-13:0/i-21:0) + Glycerol 3-phosphate => PGP(a-13:0/i-21:0) + Cytidine monophosphate; catalysed by CDP-diacylglycerol--glycerol-3-phosphate 3-phosphatidyltransferase, mitochondrial (PGS1)

Proteins
Glycerol-3-phosphate dehydrogenase [NAD(+)], cytoplasmic (GPD1, P21695); 1-Acyl-sn-glycerol-3-phosphate acyltransferase epsilon (AGPAT5, Q9NUQ2); Phosphatidate cytidylyltransferase 2 (CDS2, O95674); CDP-diacylglycerol--glycerol-3-phosphate 3-phosphatidyltransferase, mitochondrial (PGS1, Q32NB8); Phosphatidylglycerophosphatase and protein-tyrosine phosphatase 1 (PTPMT1, Q8WUK0); Cardiolipin synthase (CRLS1, Q9UJA2); Glycerol-3-phosphate acyltransferase

Genes in the diagram
GPAM

Metabolites
Anteisotridecanoyl-CoA; CDP-DG(a-13:0/i-21:0); CDP-DG(i-20:0/i-21:0); Coenzyme A; Cytidine monophosphate; Cytidine triphosphate; Dihydroxyacetone phosphate; Glycerol 3-phosphate; Hydrogen Ion; Isoheneicosanoyl-CoA; LysoPA(a-13:0/0:0); NAD; NADH; PA(a-13:0/i-21:0); PG(16:0/16:0); PGP(a-13:0/i-21:0); Phosphate; Pyrophosphate; Water

References
PMID 16678169, PMID 21173190, PMID 22409430, PMID 18238778, PMID 24549054, PMID 7772607, PMID 14702039, PMID 17974005